Pathway: Mismatch repair - Lacticaseibacillus rhamnosus LOCK908
KEGG pathway lrc03430
Organism: Lacticaseibacillus rhamnosus LOCK908 (Prokaryotes > Bacteria > Bacilli > Lacticaseibacillus)
Genes are placed on KEGG's reference pathway by orthology. The organism may not use every step.
Class: Genetic Information Processing > Replication and repair

Genes
- LOCK908_2289: DNA mismatch repair protein MutS [K03555]
- LOCK908_0768: Recombination inhibitory protein MutS2 [K07456]
- LOCK908_2288: DNA mismatch repair protein MutL [K03572]
- LOCK908_2036: DNA helicase [K03657; EC 5.6.2.4]
- LOCK908_1112: ATP-dependent DNA helicase UvrD/PcrA [K03657; EC 5.6.2.4]
- LOCK908_2025: Hypothetical protein [K03657; EC 5.6.2.4]
- LOCK908_1719: Exodeoxyribonuclease VII large subunit [K03601; EC 3.1.11.6]
- LOCK908_1718: Exodeoxyribonuclease VII small subunit [K03602; EC 3.1.11.6]
- LOCK908_1635: Single-stranded-DNA-specific exonuclease RecJ [K07462; EC 3.1.-.-]
- LOCK908_0012: Single-stranded DNA-binding protein [K03111]
- LOCK908_0014: Single-stranded DNA-binding protein [K03111]
- LOCK908_1425: DNA polymerase III alpha subunit [K02337; EC 2.7.7.7]
- LOCK908_1655: DNA polymerase III alpha subunit [K03763; EC 2.7.7.7]
- LOCK908_0002: DNA polymerase III beta subunit [K02338; EC 2.7.7.7]
- LOCK908_2320: DNA polymerase III subunits gamma and tau [K02343; EC 2.7.7.7]
- LOCK908_1389: DNA polymerase III delta subunit [K02340; EC 2.7.7.7]
- LOCK908_2314: DNA polymerase III delta prime subunit [K02341; EC 2.7.7.7]
- LOCK908_1039: Exonuclease [K02342; EC 2.7.7.7]
- LOCK908_1113: DNA ligase [K01972; EC 6.5.1.2]
